AGORA2 Clostridium botulinum D str 1873: Vitamin B6 metabolism
Organism: Clostridium botulinum D str 1873
3 reactions and 3 genes.

1. Erythrose 4-phosphate dehydrogenase (E4PD), EC 1.2.1.72
   D-Erythrose 4-phosphate + H2O + NAD+ <=> 4-Phospho-D-erythronate + 2 H+ + NADH  (cytosol)
   Genes: 592027.3.1797.peg

2. Erythronate 4-phosphate (4per) dehydrogenase (PERD), EC 1.1.1.290
   4-Phospho-D-erythronate + NAD+ <=> H+ + NADH + 2-Oxo-3-hydroxy-4-phosphobutanoate  (cytosol)
   Genes: 592027.3.197_4.peg or 592027.3.300_4.peg

3. Pyridoxine biosynthesis glutamine amidotransferase (PLPS), EC 2.4.2.-
   Glyceraldehyde 3-phosphate + L-glutamine + D-ribulose 5-phosphate(2-) => L-glutamate + 3 H2O + H+ + phosphate + Pyridoxal 5-phosphate  (cytosol)